AGORA2 Acinetobacter baumannii AB TG27343: Fructose and mannose metabolism
Organism: Acinetobacter baumannii AB TG27343
3 reactions and 4 genes.

1. D-Fructose 1-Phosphate D-Glyceraldehyde-3-Phosphate-Lyase, EC 4.1.2.13
   D-Fructose 1-phosphate ⇌ Dihydroxyacetone phosphate + D-Glyceraldehyde  (cytosol)
   Genes: B785_RS0103590

2. Phosphomannomutase, EC 5.4.2.8
   D-Mannose 1-phosphate ⇌ D-Mannose 6-phosphate  (cytosol)
   Genes: B785_RS0118935 or B785_RS0105685

3. Mannose-6-Phosphate Isomerase, EC 5.3.1.8
   D-Mannose 6-phosphate ⇌ D-Fructose 6-phosphate  (cytosol)
   Genes: B785_RS0119300

Genes: B785_RS0103590, B785_RS0119300, B785_RS0118935, B785_RS0105685